map00680 in Lactiplantibacillus plantarum WCFS1
Subsystem of AU3 (SystemsBioinformatics/pub-data), a genome-scale metabolic model of Lactiplantibacillus plantarum WCFS1. It holds 25 reactions and 54 genes.

1. Acetate kinase (ACKr), EC 2.7.2.1, 2.7.2.15
   ATP C10H12N5O13P3 + Acetate ⇌ Acetyl phosphate + ADP C10H12N5O10P2  (cytosol)
   Genes: (lp_0210) or (lp_2242) or (lp_0310)

2. Phosphotransacetylase (PTAr), EC 2.3.1.8
   Acetyl-CoA + Phosphate ⇌ CoA + Acetyl phosphate  (cytosol)
   Genes: lp_0807

3. Phosphofructokinase (s7p) (PFK_3), EC 2.7.1, 2.7.1.11
   Sedoheptulose 7-phosphate + ATP C10H12N5O13P3 → ADP C10H12N5O10P2 + Sedoheptulose 1,7-bisphosphate + H+  (cytosol)
   Genes: lp_1898

4. Sedoheptulose 1,7-bisphosphate D-glyceraldehyde-3-phosphate-lyase (FBA3), EC 4.1.2, 4.1.2.13
   Sedoheptulose 1,7-bisphosphate ⇌ D-Erythrose 4-phosphate + Dihydroxyacetone phosphate  (cytosol)
   Genes: lp_0330

5. D Fructose 1 phosphate D glyceraldehyde 3 phosphate lyase (FBA2), EC 4.1.2.13
   D-Fructose 1-phosphate ⇌ D-Glyceraldehyde + Dihydroxyacetone phosphate  (cytosol)
   Genes: lp_0330

6. Fructose-bisphosphate aldolase (FBA), EC 4.1.2.13
   D-Fructose 1,6-bisphosphate ⇌ Dihydroxyacetone phosphate + Glyceraldehyde 3-phosphate  (cytosol)
   Genes: lp_0330

7. O-Phospho-4-hydroxy-L-threonine:2-oxoglutarate aminotransferase (OHPBAT), EC 2.6.1.52
   L-Glutamate + 2-Oxo-3-hydroxy-4-phosphobutanoate ⇌ O-Phospho-4-hydroxy-L-threonine + 2-Oxoglutarate  (cytosol)
   Genes: (lp_0710) or (lp_0204)

8. Acetyl-CoA synthetase (ACS), EC 6.2.1.1
   ATP C10H12N5O13P3 + Acetate + CoA → AMP C10H12N5O7P + Diphosphate + Acetyl-CoA  (cytosol)
   Genes: (lp_0578) or (lp_0581) or (lp_2019)

9. Phosphate acetyltransferase (PTA2), EC 2.3.1.222, 2.3.1.8
   Propanoyl-CoA + Phosphate → CoA + Propanoyl phosphate  (cytosol)
   Genes: lp_0807

10. Phosphoenolpyruvate synthase (PPS), EC 2.7.9.2
   Pyruvate + ATP C10H12N5O13P3 + H2O → 2 H+ + Phosphate + AMP C10H12N5O7P + Phosphoenolpyruvate  (cytosol)
   Genes: lp_1912

11. Enolase (ENO), EC 4.2.1.11
   D-Glycerate 2-phosphate ⇌ H2O + Phosphoenolpyruvate  (cytosol)
   Genes: lp_0792

12. Alcohol dehydrogenase (methanol) (ALCD1), EC 1.1.1.244
   Methanol + NAD+ ⇌ H+ + Formaldehyde + NADH  (cytosol)
   Genes: lp_3578

13. Aldehyde dehydrogenase  formaldehyde  NAD (ALDD1), EC 1.2.1.46
   NAD+ + H2O + Formaldehyde → 2 H+ + Formate + NADH  (cytosol)
   Genes: (lp_2873) or (lp_1665) or (lp_3054) or (lp_0047) or (lp_3092)

14. Malate dehydrogenase (MDH), EC 1.1.1.299, 1.1.1.37
   L-Malate + NAD+ ⇌ Oxaloacetate + NADH + H+  (cytosol)
   Genes: (lp_0537) or (lp_1245) or (lp_1101) or (lp_2349) or (lp_0350) or (lp_3150)

15. Dihydroxyacetone kinase (DHAK), EC 2.7.1.29
   Dihydroxyacetone + ATP C10H12N5O13P3 → H+ + ADP C10H12N5O10P2 + Dihydroxyacetone phosphate  (cytosol)
   Genes: (lp_1103) or (lp_0168)

16. Phosphoglycerate dehydrogenase (PGCD), EC 1.1.1.95
   NAD+ + 3-Phospho-D-glycerate → H+ + 3-Phosphohydroxypyruvate + NADH  (cytosol)
   Genes: (lp_0785) or (lp_0203) or (lp_2790)

17. Phosphoserine transaminase (PSERT), EC 2.6.1.52
   L-Glutamate + 3-Phosphohydroxypyruvate → O-Phospho-L-serine + 2-Oxoglutarate  (cytosol)
   Genes: (lp_0710) or (lp_0204)

18. Phosphoserine phosphatase (L-serine) (PSP_L), EC 3.1.3.3
   O-Phospho-L-serine + H2O → Phosphate + L-Serine  (cytosol)
   Genes: (lp_0597) or (lp_3170)

19. Glycine hydroxymethyltransferase, reversible (GHMT2r), EC 2.1.2.1
   5,6,7,8-Tetrahydrofolate + L-Serine ⇌ H2O + 5,10-Methylenetetrahydrofolate + Glycine  (cytosol)
   Genes: lp_2375

20. Serine-glyoxilate aminotransferase (SPT_syn), EC 2.6.1.45
   Glyoxylate + L-Serine ⇌ Glycine + Hydroxypyruvate  (cytosol)
   Genes: lp_0710

21. Hydroxypyruvate reductase (NADH) (HPYRRx), EC 1.1.1.26, 1.1.1.29, 1.1.1.81
   H+ + NADH + Hydroxypyruvate → (R)-Glycerate + NAD+  (cytosol)
   Genes: (lp_0785) or (lp_2684) or (lp_1280) or (lp_0874) or (lp_2057)

22. Glycerate kinase (GLYCK2), EC 2.7.1.165, 2.7.1.31
   (R)-Glycerate + ATP C10H12N5O13P3 → D-Glycerate 2-phosphate + ADP C10H12N5O10P2 + H+  (cytosol)
   Genes: lp_3266

23. Phosphoglycerate mutase (PGM), EC 5.4.2.1, 5.4.2.11, 5.4.2.12
   D-Glycerate 2-phosphate ⇌ 3-Phospho-D-glycerate  (cytosol)
   Genes: (lp_3170) or (lp_0971) or (lp_2170) or (lp_2868) or (lp_2785) or (lp_0900) or (lp_0205) or (lp_0901) or (lp_1838) or (lp_3495) or (lp_0597) or (lp_3234) or (lp_3502) or (lp_1685) or (lp_1785)

24. Phosphofructokinase (PFK), EC 2.7.1.11
   ATP C10H12N5O13P3 + D-Fructose 6-phosphate → ADP C10H12N5O10P2 + H+ + D-Fructose 1,6-bisphosphate  (cytosol)
   Genes: lp_1898 and lp_2096

25. Fructose-bisphosphatase (FBP), EC 3.1.3.11
   H2O + D-Fructose 1,6-bisphosphate → D-Fructose 6-phosphate + Phosphate  (cytosol)
   Genes: (lp_0475) or (lp_2147)